One subsystem of EMBL GEMs Atopobium minutum DSM 20586, a genome-scale metabolic model of Atopobium minutum DSM 20586: 60 reactions and 44 genes.
The model file names no subsystems; reactions are grouped by the subsystem or pathway that their identifiers have in BiGG, VMH, KEGG or MetaCyc, so a group may be only a fragment of its pathway.

1. 4-aminobenzoate synthase, EC 4.1.3.38
   4-amino-4-deoxychorismate → 4-Aminobenzoate + H+ + Pyruvate  (cytosol)
   Genes: WP_002563468.1

2. Dihydropteroate synthase, EC 2.5.1.15
   4-Aminobenzoate + 6-hydroxymethyl-dihydropterin pyrophosphate → Dihydropteroate + Diphosphate  (cytosol)
   Genes: WP_002563105.1

3. Dihydrofolate synthase, EC 6.3.2.17
   ATP + Dihydropteroate + L-Glutamate → ADP + 7,8-Dihydrofolate + H+ + Phosphate  (cytosol)
   Genes: WP_002563436.1

4. Dihydrofolate reductase, EC 1.5.1.3
   7,8-Dihydrofolate + H+ + NADPH ⇌ NADP+ + 5,6,7,8-Tetrahydrofolate  (cytosol)
   Genes: WP_002563451.1

5. 1-deoxy-D-xylulose 5-phosphate synthase, EC 2.2.1.7
   Glyceraldehyde 3-phosphate + H+ + Pyruvate → CO2 + 1-deoxy-D-xylulose 5-phosphate  (cytosol)
   Genes: WP_002563442.1

6. 1-deoxy-D-xylulose reductoisomerase, EC 1.1.1.267
   1-deoxy-D-xylulose 5-phosphate + H+ + NADPH → 2-C-methyl-D-erythritol 4-phosphate + NADP+  (cytosol)
   Genes: WP_002563659.1

7. 2-C-methyl-D-erythritol 4-phosphate cytidylyltransferase, EC 2.7.7.60
   2-C-methyl-D-erythritol 4-phosphate + CTP + H+ → 4-(cytidine 5'-diphospho)-2-C-methyl-D-erythritol + Diphosphate  (cytosol)
   Genes: WP_002563136.1

8. 4-(cytidine 5'-diphospho)-2-C-methyl-D-erythritol kinase, EC 2.7.1.148
   4-(cytidine 5'-diphospho)-2-C-methyl-D-erythritol + ATP → 2-phospho-4-(cytidine 5'-diphospho)-2-C-methyl-D-erythritol + ADP + H+  (cytosol)
   Genes: WP_057002086.1

9. 2-C-methyl-D-erythritol 2,4-cyclodiphosphate synthase, EC 4.6.1.12
   2-phospho-4-(cytidine 5'-diphospho)-2-C-methyl-D-erythritol → 2-C-methyl-D-erythritol 2,4-cyclodiphosphate + CMP  (cytosol)
   Genes: WP_002563137.1

10. 2C-methyl-D-erythritol 2,4 cyclodiphosphate dehydratase
   2-C-methyl-D-erythritol 2,4-cyclodiphosphate + NADH → 1-hydroxy-2-methyl-2-(E)-butenyl 4-diphosphate + H2O + NAD+  (cytosol)
   Genes: WP_002563657.1

11. 1-hydroxy-2-methyl-2-(E)-butenyl 4-diphosphate reductase (dmpp), EC 1.17.1.2
   H+ + 1-hydroxy-2-methyl-2-(E)-butenyl 4-diphosphate + NADH → Dimethylallyl diphosphate + H2O + NAD+  (cytosol)
   Genes: WP_002563645.1 or WP_002563956.1

12. Dimethylallyltranstransferase, EC 2.5.1.1
   Dimethylallyl diphosphate + Isopentenyl diphosphate → Geranyl diphosphate + Diphosphate  (cytosol)
   Genes: WP_002563231.1

13. Geranyltranstransferase, EC 2.5.1.10
   Geranyl diphosphate + Isopentenyl diphosphate → Farnesyl diphosphate + Diphosphate  (cytosol)
   Genes: WP_002563231.1

14. Octaprenyl pyrophosphate synthase, EC 2.5.1.90
   Farnesyl diphosphate + 5 Isopentenyl diphosphate → All-trans-Octaprenyl diphosphate + 5 Diphosphate  (cytosol)

15. 1,4-dihydroxy-2-naphthoate octaprenyltransferase
   1,4-Dihydroxy-2-naphthoate + All-trans-Octaprenyl diphosphate → 2-Demethylmenaquinone 8 + CO2 + H+ + Diphosphate  (cytosol)

16. Undecaprenyl diphosphate synthase, EC 2.5.1, 2.5.1.31, 2.5.1.
   Farnesyl diphosphate + 8 Isopentenyl diphosphate → 8 Diphosphate + Undecaprenyl diphosphate  (cytosol)
   Genes: WP_057001929.1

17. 1-hydroxy-2-methyl-2-(E)-butenyl 4-diphosphate reductase (ipdp), EC 1.17.1.2
   H+ + 1-hydroxy-2-methyl-2-(E)-butenyl 4-diphosphate + NADH → H2O + Isopentenyl diphosphate + NAD+  (cytosol)
   Genes: WP_002563645.1 or WP_002563956.1

18. Thiazole phosphate synthesis
   ATP + L-Cysteine + 1-deoxy-D-xylulose 5-phosphate + L-Tyrosine → 4-Methyl-5-(2-phosphoethyl)-thiazole + L-Alanine + AMP + CO2 + H+ + H2O + Diphosphate + 4-Hydroxy-benzyl alcohol  (cytosol)
   Genes: WP_002563428.1 and WP_057001937.1

19. Thiamine-phosphate diphosphorylase, EC 2.5.1.3
   2-Methyl-4-amino-5-hydroxymethylpyrimidine diphosphate + 4-Methyl-5-(2-phosphoethyl)-thiazole + H+ → Diphosphate + Thiamin monophosphate  (cytosol)

20. Thiamine-phosphate kinase, EC 2.7.4.16
   ATP + Thiamin monophosphate → ADP + Thiamine diphosphate  (cytosol)

21. Biotin synthase, EC 2.8.1.6
   Dethiobiotin + 2 Sulfur ⇌ Biotin + Hydrogen sulfide  (cytosol)

22. GDP diphosphokinase, EC 2.7.6.5
   ATP + GDP → AMP + H+ + Guanosine 3',5'-bis(diphosphate)  (cytosol)
   Genes: WP_002563272.1 or WP_002563969.1

23. Guanosine-3',5'-bis(diphosphate) 3'-diphosphatase, EC 3.1.7.2
   H2O + Guanosine 3',5'-bis(diphosphate) → GDP + Diphosphate  (cytosol)
   Genes: WP_002562850.1 or WP_002563272.1

24. GTP cyclohydrolase I, EC 3.5.4.16
   GTP + H2O → 2-Amino-4-hydroxy-6-(erythro-1,2,3-trihydroxypropyl)dihydropteridine triphosphate + Formate + H+  (cytosol)
   Genes: WP_002563435.1

25. Dihydroneopterin triphosphate pyrophosphatase, EC 3.6.1.67
   2-Amino-4-hydroxy-6-(erythro-1,2,3-trihydroxypropyl)dihydropteridine triphosphate + H2O → Dihydroneopterin monophosphate + H+ + Diphosphate  (cytosol)
   Genes: WP_002563062.1 or WP_002563454.1 or WP_002563970.1

26. Dihydroneopterin monophosphate dephosphorylase, EC 3.6.1.-
   Dihydroneopterin monophosphate + H2O → Dihydroneopterin + Phosphate  (cytosol)
   Genes: WP_002563970.1

27. Dihydroneopterin aldolase reversible, EC 4.1.2.25
   Dihydroneopterin ⇌ 6-hydroxymethyl dihydropterin + Glycolaldehyde  (cytosol)
   Genes: WP_002564188.1

28. 6-hydroxymethyl-dihydropterin pyrophosphokinase, EC 2.7.6.3
   6-hydroxymethyl dihydropterin + ATP → 6-hydroxymethyl-dihydropterin pyrophosphate + AMP + H+  (cytosol)

29. GTP diphosphokinase, EC 2.7.6.5
   ATP + GTP → AMP + Guanosine 3'-diphosphate 5'-triphosphate + H+  (cytosol)
   Genes: WP_002563969.1 or WP_002564201.1

30. Guanosine 3'-diphosphate 5'-triphosphate 3'-diphosphatase, EC 3.1.7.2
   Guanosine 3'-diphosphate 5'-triphosphate + H2O → GTP + Diphosphate  (cytosol)
   Genes: WP_002562850.1 or WP_002563272.1

31. Hydroxymethylpyrimidine kinase (ATP), EC 2.7.1.49
   4-Amino-5-hydroxymethyl-2-methylpyrimidine + ATP → 4-Amino-2-methyl-5-phosphomethylpyrimidine + ADP + H+  (cytosol)
   Genes: WP_057002110.1

32. Phosphomethylpyrimidine kinase, EC 2.7.4.7
   4-Amino-2-methyl-5-phosphomethylpyrimidine + ATP → 2-Methyl-4-amino-5-hydroxymethylpyrimidine diphosphate + ADP  (cytosol)
   Genes: WP_057002110.1

33. 2-Methyl-4-amino-5-hydroxymethylpyrimidine diphosphatase
   2-Methyl-4-amino-5-hydroxymethylpyrimidine diphosphate + H2O → 4-Amino-2-methyl-5-phosphomethylpyrimidine + H+ + Phosphate  (cytosol)
   Genes: WP_035424247.1

34. NAD diphosphatase, EC 3.6.1.9
   H2O + NAD+ → AMP + 2 H+ + NMN  (cytosol)
   Genes: WP_002562787.1

35. Nicotinamide-nucleotide adenylyltransferase, EC 2.7.7.18
   ATP + H+ + NMN → NAD+ + Diphosphate  (cytosol)

36. NAD kinase, EC 2.7.1.23
   ATP + NAD+ → ADP + H+ + NADP+  (cytosol)
   Genes: WP_002563479.1

37. NAD synthase (nh3), EC 6.3.1.5
   ATP + Deamino-NAD+ + Ammonium → AMP + H+ + NAD+ + Diphosphate  (cytosol)
   Genes: WP_002564000.1 or WP_002564225.1

38. Nicotinamidase, EC 3.5.1.19
   H2O + Nicotinamide → Nicotinate + Ammonium  (cytosol)
   Genes: WP_002563505.1

39. Nicotinic acid mononucleotide pyrophosphorylase, EC 6.3.4.21
   ATP + H2O + Nicotinate + 5-Phospho-alpha-D-ribose 1-diphosphate → ADP + Nicotinate D-ribonucleotide + Phosphate + Diphosphate  (cytosol)
   Genes: WP_002563405.1

40. Naphthoate synthase, EC 4.1.3.36
   O-Succinylbenzoyl-CoA → CoA + 1,4-Dihydroxy-2-naphthoate  (cytosol)

41. Pantothenate kinase, EC 2.7.1.33
   ATP + (R)-Pantothenate → D-4'-Phosphopantothenate + ADP + H+  (cytosol)
   Genes: WP_002563107.1

42. Phosphopantothenate-cysteine ligase, EC 6.3.2.5
   D-4'-Phosphopantothenate + CTP + L-Cysteine → N-((R)-4-Phosphopantothenoyl)-L-cysteine + CMP + H+ + Diphosphate  (cytosol)
   Genes: WP_002563638.1

43. Phosphopantothenoylcysteine decarboxylase, EC 4.1.1.36
   N-((R)-4-Phosphopantothenoyl)-L-cysteine + H+ → CO2 + Pantetheine 4'-phosphate  (cytosol)
   Genes: WP_002563638.1

44. Pantetheine-phosphate adenylyltransferase, EC 2.7.7.3
   ATP + H+ + Pantetheine 4'-phosphate → Dephospho-CoA + Diphosphate  (cytosol)
   Genes: WP_002563535.1

45. Dephospho-CoA kinase, EC 2.7.1.24
   ATP + Dephospho-CoA → ADP + CoA + H+  (cytosol)
   Genes: WP_002563943.1

46. Pyridoxamine kinase, EC 2.7.1.35
   ATP + Pyridoxamine → ADP + H+ + Pyridoxamine 5'-phosphate  (cytosol)
   Genes: WP_057002110.1

47. Pyridoxamine 5'-phosphate oxidase, EC 1.4.3.5
   H2O + O2 + Pyridoxamine 5'-phosphate → Hydrogen peroxide + Ammonium + Pyridoxal 5'-phosphate  (cytosol)
   Genes: WP_002564234.1

48. Pyridoxal 5-phosphate phosphatase, EC 3.1.3.74
   H2O + Pyridoxal 5'-phosphate → Phosphate + Pyridoxal  (cytosol)
   Genes: WP_002563244.1 or WP_035424247.1 or WP_081607323.1

49. Pyridoxal kinase, EC 2.7.1.35
   ATP + Pyridoxal → ADP + H+ + Pyridoxal 5'-phosphate  (cytosol)
   Genes: WP_057002110.1

50. Riboflavin kinase, EC 2.7.1.26
   ATP + Riboflavin → ADP + FMN + H+  (cytosol)
   Genes: WP_057001984.1

51. FMN adenylyltransferase, EC 2.7.7.2
   ATP + FMN + H+ → FAD + Diphosphate  (cytosol)
   Genes: WP_057001984.1

52. 4-Hydroxy-L-threonine kinase, EC 2.7.1
   4-Hydroxy-L-threonine + ATP → ADP + H+ + O-Phospho-4-hydroxy-L-threonine  (cytosol)

53. 4-Hydroxy-L-threonine synthase, EC 4.2.3.1
   H2O + O-Phospho-4-hydroxy-L-threonine → 4-Hydroxy-L-threonine + Phosphate  (cytosol)
   Genes: WP_002563410.1

54. 5'-deoxyadenosine nuclosidase
   5'-Deoxyadenosine + H2O → 5'-deoxyribose + Adenine  (cytosol)

55. Biotin synthase
   [2Fe-2S] iron-sulfur cluster + S-Adenosyl-L-methionine + Dethiobiotin → [2Fe-1S] desulfurated iron-sulfur cluster + Biotin + 5'-Deoxyadenosine + H+ + L-Methionine  (cytosol)

56. ISC [2Fe-2S] regeneration
   [2Fe-1S] desulfurated iron-sulfur cluster + IscS with bound sulfur + IscU scaffold protein → 4 H+ + IscS sulfur acceptor protein + IscU with bound [2Fe-2S] cluster  (cytosol)
   Genes: WP_002563640.1 and WP_002564022.1

57. ISC Cysteine desulfuration
   L-Cysteine + IscS sulfur acceptor protein → L-Alanine + IscS with bound sulfur  (cytosol)
   Genes: WP_002563640.1

58. ISC [2Fe-2S] Transfer
   4 H+ + IscU with bound [2Fe-2S] cluster → [2Fe-2S] iron-sulfur cluster + IscU scaffold protein  (cytosol)

59. Pyridoxine 5-phosphate phosphatase, EC 3.1.3.74
   H2O + Pyridoxine 5'-phosphate → Phosphate + Pyridoxine  (cytosol)
   Genes: WP_081607323.1

60. Pyridoxine kinase, EC 2.7.1.35
   ATP + Pyridoxine → ADP + H+ + Pyridoxine 5'-phosphate  (cytosol)
   Genes: WP_057002110.1

Subsystem: Cofactor and Prosthetic Group Biosynthesis